A KEGG organism pathway
Organism: Staphylococcus piscifermentans (Prokaryotes > Bacteria > Bacilli > Staphylococcus)
Derived from the reference map by orthology, which does not show that the pathway is active here.
Only part of this genome's gene assignments is listed here. (part 3 of 6)

Reaction sequence 40
9) From the product of step 7: 6-(Hydroxymethyl)-7,8-dihydropterin <=> Dihydropteroate. 6-(Hydroxymethyl)-7,8-dihydropterin + 4-Aminobenzoate <=> Dihydropteroate + H2O (R03066, EC 2.5.1.15). Catalysed by dihydropteroate synthase: folP (SAMEA4384060_2376).
10) From the product of step 8: 6-Hydroxymethyl-7,8-dihydropterin diphosphate <=> Dihydropteroate. 6-Hydroxymethyl-7,8-dihydropterin diphosphate + 4-Aminobenzoate <=> Diphosphate + Dihydropteroate (R03067, EC 2.5.1.15). Catalysed by dihydropteroate synthase: folP.
11) Dihydropteroate <=> Dihydrofolate. ATP + Dihydropteroate + L-Glutamate <=> ADP + Orthophosphate + Dihydrofolate (R02237, EC 6.3.2.12, 6.3.2.17). Catalysed by dihydrofolate synthase / folylpolyglutamate synthase: fgs (SAMEA4384060_1299).
12) Dihydrofolate <=> Tetrahydrofolate. Tetrahydrofolate + NAD+ <=> Dihydrofolate + NADH + H+ (R00936, EC 1.5.1.3). Catalysed by dihydrofolate reductase: dfrA (SAMEA4384060_1503). Alternatively: Tetrahydrofolate + NADP+ <=> Dihydrofolate + NADPH + H+ (R00939, EC 1.5.1.3). Catalysed by dihydrofolate reductase: dfrA.

Reaction sequence 41 (genes listed for only part of it)
1) beta-D-Glucose 6-phosphate <=> D-Glucono-1,5-lactone 6-phosphate. beta-D-Glucose 6-phosphate + NADP+ <=> D-Glucono-1,5-lactone 6-phosphate + NADPH + H+ (R02736, EC 1.1.1.363, 1.1.1.49). Catalysed by glucose-6-phosphate 1-dehydrogenase: zwf_1 (SAMEA4384060_1025). Alternatively: beta-D-Glucose 6-phosphate + NAD+ <=> D-Glucono-1,5-lactone 6-phosphate + NADH + H+ (R10907, EC 1.1.1.363). Catalysed by glucose-6-phosphate 1-dehydrogenase: zwf_1.
2) D-Glucono-1,5-lactone 6-phosphate <=> 6-Phospho-D-gluconate. Reaction R02035.
3) 6-Phospho-D-gluconate <=> D-Ribulose 5-phosphate. 6-Phospho-D-gluconate + NADP+ <=> D-Ribulose 5-phosphate + CO2 + NADPH + H+ (R01528, EC 1.1.1.44). Catalysed by 6-phosphogluconate dehydrogenase: gnd_2 (SAMEA4384060_1436). Alternatively: 6-Phospho-D-gluconate + NAD+ <=> D-Ribulose 5-phosphate + CO2 + NADH + H+ (R10221, EC 1.1.1.343). Catalysed by 6-phosphogluconate dehydrogenase: gnd_2.
4) D-Ribulose 5-phosphate <=> D-Xylulose 5-phosphate. Reaction R01529 (rpe), as in step 4 of reaction sequence 16.
5) From the product of step 3: D-Ribulose 5-phosphate <=> D-Ribose 5-phosphate. Reaction R01056 (rpi), as in step 5 of reaction sequence 16.
6) D-Ribose 5-phosphate + D-Xylulose 5-phosphate <=> Sedoheptulose 7-phosphate + D-Glyceraldehyde 3-phosphate. Reaction R01641 (tkt), as in step 3 of reaction sequence 16.
7) Sedoheptulose 7-phosphate + D-Glyceraldehyde 3-phosphate <=> D-Erythrose 4-phosphate + D-Fructose 6-phosphate. Reaction R08575 (tal), as in step 2 of reaction sequence 16.
8) D-Erythrose 4-phosphate + D-Xylulose 5-phosphate <=> D-Fructose 6-phosphate + D-Glyceraldehyde 3-phosphate. Reaction R01067 (tkt), as in step 1 of reaction sequence 16.
9) D-Fructose 6-phosphate <=> alpha-D-Glucose 6-phosphate. Reaction R13199 (pgi_1, pgi_2), as in step 2 of reaction sequence 5.
10) alpha-D-Glucose 6-phosphate <=> beta-D-Glucose 6-phosphate (R02739, EC 5.3.1.9). Catalysed by glucose-6-phosphate isomerase: pgi_1, pgi_2.

Reaction sequence 42 (genes listed for only part of it)
1) Acetyl-CoA <=> Pyruvate. Reaction R01196 (porA, porB), as in the alternative to steps 1-3 of reaction sequence 34.
2) Pyruvate <=> Phosphoenolpyruvate. ATP + Pyruvate + Orthophosphate <=> AMP + Phosphoenolpyruvate + Diphosphate (R00206, EC 2.7.9.1). Catalysed by pyruvate, orthophosphate dikinase: ppdK (SAMEA4384060_0837).
3) Phosphoenolpyruvate <=> Oxaloacetate. Reaction R00345.
  Alternative to steps 2-3: Pyruvate <=> Oxaloacetate. ATP + Pyruvate + HCO3- <=> ADP + Orthophosphate + Oxaloacetate (R00344, EC 6.4.1.1). Catalysed by pyruvate carboxylase: pyc (SAMEA4384060_1824).
4) Oxaloacetate <=> (S)-Malate. Reaction R00342 (mdh), as in step 10 of reaction sequence 2.
5) (S)-Malate <=> Fumarate. Reaction R01082 (fumC), as in step 9 of reaction sequence 2.
6) Fumarate <=> Succinate. Reaction R02164 (sdhA_2, sdhB_2, sdhC), as in step 8 of reaction sequence 2.
7) Succinate <=> Succinyl-CoA. Reaction R00405 (sucD, sucC), as in step 7 of reaction sequence 2.
8) Succinyl-CoA <=> 2-Oxoglutarate. Reaction R01197 (porA, porB), as in the alternative to steps 4-5 of reaction sequence 2.
9) 2-Oxoglutarate <=> Isocitrate. Reaction R00267 (icd), as in step 3 of reaction sequence 2.
10) Isocitrate <=> cis-Aconitate. Reaction R01900 (citB), as in step 2 of reaction sequence 2.
11) cis-Aconitate <=> Citrate. Reaction R01325 (citB), as in step 2 of reaction sequence 2.
12) Citrate <=> (3S)-Citryl-CoA. Reaction R01322.
13) (3S)-Citryl-CoA <=> Oxaloacetate + Acetyl-CoA. Reaction R00354.

Reaction sequence 43 (genes listed for only part of it)
1) 5-Phospho-alpha-D-ribose 1-diphosphate <=> 1-(5-Phospho-D-ribosyl)-ATP. 1-(5-Phospho-D-ribosyl)-ATP + Diphosphate <=> ATP + 5-Phospho-alpha-D-ribose 1-diphosphate (R01071, EC 2.4.2.17). Catalysed by ATP phosphoribosyltransferase: hisG (SAMEA4384060_1929).
2) 1-(5-Phospho-D-ribosyl)-ATP <=> Phosphoribosyl-AMP. 1-(5-Phospho-D-ribosyl)-ATP + H2O <=> Phosphoribosyl-AMP + Diphosphate (R04035, EC 3.6.1.31). Catalysed by phosphoribosyl-AMP cyclohydrolase / phosphoribosyl-ATP pyrophosphohydrolase: hisIE (SAMEA4384060_1936).
3) Phosphoribosyl-AMP <=> 5-(5-Phospho-D-ribosylaminoformimino)-1-(5-phosphoribosyl)-imidazole-4-carboxamide. Phosphoribosyl-AMP + H2O <=> 5-(5-Phospho-D-ribosylaminoformimino)-1-(5-phosphoribosyl)-imidazole-4-carboxamide (R04037, EC 3.5.4.19). Catalysed by phosphoribosyl-AMP cyclohydrolase / phosphoribosyl-ATP pyrophosphohydrolase: hisIE.
4) 5-(5-Phospho-D-ribosylaminoformimino)-1-(5-phosphoribosyl)-imidazole-4-carboxamide <=> N-(5'-Phospho-D-1'-ribulosylformimino)-5-amino-1-(5''-phospho-D-ribosyl)-4-imidazolecarboxamide (R04640, EC 5.3.1.16). Catalysed by phosphoribosylformimino-5-aminoimidazole carboxamide ribotide isomerase: hisA (SAMEA4384060_1934).
5) N-(5'-Phospho-D-1'-ribulosylformimino)-5-amino-1-(5''-phospho-D-ribosyl)-4-imidazolecarboxamide <=> D-erythro-1-(Imidazol-4-yl)glycerol 3-phosphate. N-(5'-Phospho-D-1'-ribulosylformimino)-5-amino-1-(5''-phospho-D-ribosyl)-4-imidazolecarboxamide + L-Glutamine <=> D-erythro-1-(Imidazol-4-yl)glycerol 3-phosphate + 1-(5'-Phosphoribosyl)-5-amino-4-imidazolecarboxamide + L-Glutamate (R04558, EC 4.3.2.10). Catalysed by imidazole glycerol-phosphate synthase subunit HisF: hisF (SAMEA4384060_1935); imidazole glycerol-phosphate synthase subunit HisH: hisH (SAMEA4384060_1933).
6) D-erythro-1-(Imidazol-4-yl)glycerol 3-phosphate <=> 3-(Imidazol-4-yl)-2-oxopropyl phosphate. D-erythro-1-(Imidazol-4-yl)glycerol 3-phosphate <=> 3-(Imidazol-4-yl)-2-oxopropyl phosphate + H2O (R03457, EC 4.2.1.19). Catalysed by imidazoleglycerol-phosphate dehydratase: hisB (SAMEA4384060_1932).
7) 3-(Imidazol-4-yl)-2-oxopropyl phosphate <=> L-Histidinol phosphate. L-Histidinol phosphate + 2-Oxoglutarate <=> 3-(Imidazol-4-yl)-2-oxopropyl phosphate + L-Glutamate (R03243, EC 2.6.1.9). Catalysed by histidinol-phosphate aminotransferase: hisC_1 (SAMEA4384060_1931), hisC_2 (SAMEA4384060_2147).
8) L-Histidinol phosphate <=> L-Histidinol. Reaction R03013.
9) L-Histidinol <=> L-Histidinal. L-Histidinol + NAD+ <=> L-Histidinal + NADH + H+ (R03012, EC 1.1.1.23). Catalysed by histidinol dehydrogenase: hisD (SAMEA4384060_1930).
10) L-Histidinal <=> L-Histidine. L-Histidinal + H2O + NAD+ <=> L-Histidine + NADH + H+ (R01163, EC 1.1.1.23). Catalysed by histidinol dehydrogenase: hisD.

Reaction sequence 44 (genes listed for only part of it)
1) L-Aspartate <=> 4-Phospho-L-aspartate. Reaction R00480.
2) 4-Phospho-L-aspartate <=> L-Aspartate 4-semialdehyde. L-Aspartate 4-semialdehyde + Orthophosphate + NADP+ <=> 4-Phospho-L-aspartate + NADPH + H+ (R02291, EC 1.2.1.11). Catalysed by aspartate-semialdehyde dehydrogenase: asd (SAMEA4384060_1536).
3) L-Aspartate 4-semialdehyde <=> L-Homoserine. L-Homoserine + NAD+ <=> L-Aspartate 4-semialdehyde + NADH + H+ (R01773, EC 1.1.1.3). Catalysed by homoserine dehydrogenase: hom (SAMEA4384060_1606). Alternatively: L-Homoserine + NADP+ <=> L-Aspartate 4-semialdehyde + NADPH + H+ (R01775, EC 1.1.1.3). Catalysed by homoserine dehydrogenase: hom.
4) L-Homoserine <=> O-Succinyl-L-homoserine. Succinyl-CoA + L-Homoserine <=> CoA + O-Succinyl-L-homoserine (R01777, EC 2.3.1.46). Catalysed by homoserine O-succinyltransferase/O-acetyltransferase: metA (SAMEA4384060_1573).
5) O-Succinyl-L-homoserine <=> L-Cystathionine. Reaction R03260.
6) From the product of step 3: L-Homoserine <=> O-Phospho-L-homoserine. ATP + L-Homoserine <=> ADP + O-Phospho-L-homoserine (R01771, EC 2.7.1.39). Catalysed by homoserine kinase: thrB (SAMEA4384060_1604).
7) O-Phospho-L-homoserine <=> L-Cystathionine. Reaction R13363.
8) L-Cystathionine <=> L-Homocysteine. L-Cystathionine + H2O <=> L-Homocysteine + Ammonia + Pyruvate (R01286, EC 4.4.1.13). Catalysed by cysteine-S-conjugate beta-lyase: metC_2 (SAMEA4384060_2511).
9) L-Homocysteine <=> L-Methionine. 5-Methyltetrahydrofolate + L-Homocysteine <=> Tetrahydrofolate + L-Methionine (R00946, EC 2.1.1.13). Catalysed by methionine synthase / methylenetetrahydrofolate reductase (NADH): metH (SAMEA4384060_2512). Alternatively: 5-Methyltetrahydropteroyltri-L-glutamate + L-Homocysteine <=> Tetrahydropteroyltri-L-glutamate + L-Methionine (R04405, EC 2.1.1.14). Catalysed by 5-methyltetrahydropteroyltriglutamate--homocysteine methyltransferase: metE_2 (SAMEA4384060_2513).

Reaction sequence 45 (genes listed for only part of it)
1) L-Glutamate <=> L-Glutamyl-tRNA(Glu). tRNA(Glu) + L-Glutamate + ATP <=> L-Glutamyl-tRNA(Glu) + Diphosphate + AMP (R05578, EC 6.1.1.24). Catalysed by nondiscriminating glutamyl-tRNA synthetase: gltX (SAMEA4384060_2339).
2) L-Glutamyl-tRNA(Glu) <=> (S)-4-Amino-5-oxopentanoate. L-Glutamyl-tRNA(Glu) + NADPH + H+ <=> (S)-4-Amino-5-oxopentanoate + tRNA(Glu) + NADP+ (R04109, EC 1.2.1.70). Catalysed by glutamyl-tRNA reductase: hemA (SAMEA4384060_1286).
3) (S)-4-Amino-5-oxopentanoate <=> 5-Aminolevulinate. Reaction R02272.
4) 5-Aminolevulinate <=> Porphobilinogen. 2 5-Aminolevulinate <=> Porphobilinogen + 2 H2O (R00036, EC 4.2.1.24). Catalysed by porphobilinogen synthase: hemB (SAMEA4384060_1290).
5) Porphobilinogen <=> Hydroxymethylbilane. 4 Porphobilinogen + H2O <=> Hydroxymethylbilane + 4 Ammonia (R00084, EC 2.5.1.61). Catalysed by hydroxymethylbilane synthase: hemC (SAMEA4384060_1288).
6) Hydroxymethylbilane <=> Uroporphyrinogen III. Hydroxymethylbilane <=> Uroporphyrinogen III + H2O (R03165, EC 4.2.1.75). Catalysed by uroporphyrinogen-III synthase: hemD (SAMEA4384060_1289).
7) Uroporphyrinogen III <=> Coproporphyrinogen III. Uroporphyrinogen III <=> Coproporphyrinogen III + 4 CO2 (R03197, EC 4.1.1.37). Catalysed by uroporphyrinogen decarboxylase: hemE (SAMEA4384060_1146).
8) Coproporphyrinogen III <=> Protoporphyrinogen IX. Reaction R03220 or R06895.
9) Protoporphyrinogen IX <=> Protoporphyrin. Protoporphyrinogen IX + 3 Oxygen <=> Protoporphyrin + 3 Hydrogen peroxide (R03222, EC 1.3.3.4). Catalysed by protoporphyrinogen/coproporphyrinogen III oxidase: hemY (SAMEA4384060_1148).
10) Protoporphyrin <=> Heme. Protoporphyrin + Fe2+ <=> Heme + 2 H+ (R00310, EC 4.98.1.1). Catalysed by protoporphyrin/coproporphyrin ferrochelatase: hemH (SAMEA4384060_1147).

Reaction sequence 46 (genes listed for only part of it)
1) L-Glutamyl-tRNA(Glu) <=> (S)-4-Amino-5-oxopentanoate. Reaction R04109 (hemA), as in step 2 of reaction sequence 45.
2) (S)-4-Amino-5-oxopentanoate <=> 5-Aminolevulinate. Reaction R02272.
3) 5-Aminolevulinate <=> Porphobilinogen. Reaction R00036 (hemB), as in step 4 of reaction sequence 45.
4) Porphobilinogen <=> Hydroxymethylbilane. Reaction R00084 (hemC), as in step 5 of reaction sequence 45.
5) Hydroxymethylbilane <=> Uroporphyrinogen III. Reaction R03165 (hemD), as in step 6 of reaction sequence 45.
6) Uroporphyrinogen III <=> Coproporphyrinogen III. Reaction R03197 (hemE), as in step 7 of reaction sequence 45.
7) Coproporphyrinogen III <=> Coproporphyrin III. Coproporphyrinogen III + 3 Oxygen <=> Coproporphyrin III + 3 Hydrogen peroxide (R04178, EC 1.3.3.15). Catalysed by protoporphyrinogen/coproporphyrinogen III oxidase: hemY.
8) Coproporphyrin III <=> Fe-coproporphyrin III. Fe-coproporphyrin III + 2 H+ <=> Coproporphyrin III + Fe2+ (R11329, EC 4.99.1.9). Catalysed by protoporphyrin/coproporphyrin ferrochelatase: hemH.
9) Fe-coproporphyrin III <=> Heme. Fe-coproporphyrin III + 2 Hydrogen peroxide <=> Heme + 2 CO2 + 4 H2O (R11522, EC 1.3.98.5). Catalysed by hydrogen peroxide-dependent heme synthase: SAMEA4384060_2281.

Reaction sequence 47 (genes listed for only part of it)
1) L-Aspartate <=> 4-Phospho-L-aspartate. Reaction R00480.
2) 4-Phospho-L-aspartate <=> L-Aspartate 4-semialdehyde. Reaction R02291 (asd), as in step 2 of reaction sequence 44.
3) L-Aspartate 4-semialdehyde <=> (2S,4S)-4-Hydroxy-2,3,4,5-tetrahydrodipicolinate. L-Aspartate 4-semialdehyde + Pyruvate <=> (2S,4S)-4-Hydroxy-2,3,4,5-tetrahydrodipicolinate + H2O (R10147, EC 4.3.3.7). Catalysed by 4-hydroxy-tetrahydrodipicolinate synthase: dapA (SAMEA4384060_1535).
4) (2S,4S)-4-Hydroxy-2,3,4,5-tetrahydrodipicolinate <=> 2,3,4,5-Tetrahydrodipicolinate. 2,3,4,5-Tetrahydrodipicolinate + NAD+ + H2O <=> (2S,4S)-4-Hydroxy-2,3,4,5-tetrahydrodipicolinate + NADH + H+ (R04198, EC 1.17.1.8). Catalysed by 4-hydroxy-tetrahydrodipicolinate reductase: dapB (SAMEA4384060_1534). Alternatively: 2,3,4,5-Tetrahydrodipicolinate + NADP+ + H2O <=> (2S,4S)-4-Hydroxy-2,3,4,5-tetrahydrodipicolinate + NADPH + H+ (R04199, EC 1.17.1.8). Catalysed by 4-hydroxy-tetrahydrodipicolinate reductase: dapB.
5) 2,3,4,5-Tetrahydrodipicolinate <=> N-Acetyl-L-2-amino-6-oxopimelate. 2,3,4,5-Tetrahydrodipicolinate + Acetyl-CoA + H2O <=> N-Acetyl-L-2-amino-6-oxopimelate + CoA (R04364, EC 2.3.1.89). Catalysed by tetrahydrodipicolinate N-acetyltransferase: dapD (SAMEA4384060_1533).
6) N-Acetyl-L-2-amino-6-oxopimelate <=> N6-Acetyl-LL-2,6-diaminoheptanedioate. N6-Acetyl-LL-2,6-diaminoheptanedioate + 2-Oxoglutarate <=> N-Acetyl-L-2-amino-6-oxopimelate + L-Glutamate (R04467, EC 2.6.1.-). Catalysed by aminotransferase: patA (SAMEA4384060_1907).
7) N6-Acetyl-LL-2,6-diaminoheptanedioate <=> LL-2,6-Diaminoheptanedioate. Reaction R02733.
8) LL-2,6-Diaminoheptanedioate <=> meso-2,6-Diaminoheptanedioate. Reaction R02735.
9) meso-2,6-Diaminoheptanedioate <=> L-Lysine. meso-2,6-Diaminoheptanedioate <=> L-Lysine + CO2 (R00451, EC 4.1.1.20). Catalysed by diaminopimelate decarboxylase: lysA (SAMEA4384060_1530).

Reaction sequence 48 (genes listed for only part of it)
1) Sulfur-carrier protein <=> Adenylyl-[sulfur-carrier protein]. Sulfur-carrier protein + ATP <=> Adenylyl-[sulfur-carrier protein] + Diphosphate (R07459, EC 2.7.7.73). Catalysed by sulfur carrier protein ThiS adenylyltransferase: moeB_1 (SAMEA4384060_0468).
2) Adenylyl-[sulfur-carrier protein] <=> Thiocarboxy-[sulfur-carrier protein]. [Enzyme]-S-sulfanylcysteine + Adenylyl-[sulfur-carrier protein] + Reduced acceptor <=> AMP + Thiocarboxy-[sulfur-carrier protein] + [Enzyme]-cysteine + Acceptor (R07461, EC 2.8.1.4). Catalysed by tRNA uracil 4-sulfurtransferase: thiI (SAMEA4384060_1243).
3) New starting compound: Glycine <=> Iminoglycine. Glycine + Oxygen <=> Iminoglycine + Hydrogen peroxide (R07463, EC 1.4.3.19). Catalysed by glycine oxidase: goxB (SAMEA4384060_0471).
4) 1-Deoxy-D-xylulose 5-phosphate + Iminoglycine + Thiocarboxy-[sulfur-carrier protein] <=> 2-[(2R,5Z)-2-Carboxy-4-methylthiazol-5(2H)-ylidene]ethyl phosphate. 1-Deoxy-D-xylulose 5-phosphate + Iminoglycine + Thiocarboxy-[sulfur-carrier protein] <=> 2-[(2R,5Z)-2-Carboxy-4-methylthiazol-5(2H)-ylidene]ethyl phosphate + Sulfur-carrier protein + 2 H2O (R10247, EC 2.8.1.10). Catalysed by thiazole synthase: thiG (SAMEA4384060_0469).
5) 2-[(2R,5Z)-2-Carboxy-4-methylthiazol-5(2H)-ylidene]ethyl phosphate <=> 2-(2-Carboxy-4-methylthiazol-5-yl)ethyl phosphate. Reaction R09977.
6) New starting compound: Aminoimidazole ribotide <=> 4-Amino-2-methyl-5-(phosphooxymethyl)pyrimidine. Aminoimidazole ribotide + S-Adenosyl-L-methionine <=> 4-Amino-2-methyl-5-(phosphooxymethyl)pyrimidine + 5'-Deoxyadenosine + L-Methionine + Formate + CO (R03472, EC 4.1.99.17). Catalysed by phosphomethylpyrimidine synthase: thiC (SAMEA4384060_1973).
7) 4-Amino-2-methyl-5-(phosphooxymethyl)pyrimidine <=> 4-Amino-5-hydroxymethyl-2-methylpyrimidine diphosphate. Reaction R04509 (thiD_1), as in step 3 of reaction sequence 31.
8) 4-Amino-5-hydroxymethyl-2-methylpyrimidine diphosphate + 2-(2-Carboxy-4-methylthiazol-5-yl)ethyl phosphate <=> Thiamin monophosphate. 4-Amino-5-hydroxymethyl-2-methylpyrimidine diphosphate + 2-(2-Carboxy-4-methylthiazol-5-yl)ethyl phosphate <=> Thiamin monophosphate + Diphosphate + CO2 (R10712, EC 2.5.1.3). Catalysed by thiamine-phosphate pyrophosphorylase: thiE.
9) Thiamin monophosphate <=> Thiamin diphosphate. Reaction R00617.

Reaction sequence 49 (genes listed for only part of it)
1) Phosphoenolpyruvate + D-Erythrose 4-phosphate <=> 2-Dehydro-3-deoxy-D-arabino-heptonate 7-phosphate. Phosphoenolpyruvate + D-Erythrose 4-phosphate + H2O <=> 2-Dehydro-3-deoxy-D-arabino-heptonate 7-phosphate + Orthophosphate (R01826, EC 2.5.1.54). Catalysed by 3-deoxy-7-phosphoheptulonate synthase / chorismate mutase: aroA_1 (SAMEA4384060_1222).
2) 2-Dehydro-3-deoxy-D-arabino-heptonate 7-phosphate <=> 3-Dehydroquinate. 2-Dehydro-3-deoxy-D-arabino-heptonate 7-phosphate <=> 3-Dehydroquinate + Orthophosphate (R03083, EC 4.2.3.4). Catalysed by 3-dehydroquinate synthase: aroB (SAMEA4384060_1472).
3) 3-Dehydroquinate <=> 3-Dehydroshikimate. 3-Dehydroquinate <=> 3-Dehydroshikimate + H2O (R03084, EC 4.2.1.10). Catalysed by 3-dehydroquinate dehydratase I: aroD (SAMEA4384060_2067).
4) 3-Dehydroshikimate <=> Shikimate. Shikimate + NADP+ <=> 3-Dehydroshikimate + NADPH + H+ (R02413, EC 1.1.1.25). Catalysed by shikimate dehydrogenase: aroE (SAMEA4384060_1351).
5) Shikimate <=> Shikimate 3-phosphate. Reaction R02412.
6) Shikimate 3-phosphate <=> 5-O-(1-Carboxyvinyl)-3-phosphoshikimate. Phosphoenolpyruvate + Shikimate 3-phosphate <=> Orthophosphate + 5-O-(1-Carboxyvinyl)-3-phosphoshikimate (R03460, EC 2.5.1.19). Catalysed by 3-phosphoshikimate 1-carboxyvinyltransferase: aroA_2 (SAMEA4384060_1473).
7) 5-O-(1-Carboxyvinyl)-3-phosphoshikimate <=> Chorismate. 5-O-(1-Carboxyvinyl)-3-phosphoshikimate <=> Chorismate + Orthophosphate (R01714, EC 4.2.3.5). Catalysed by chorismate synthase: aroC (SAMEA4384060_1471).

Reaction sequence 50
1) L-Glutamine <=> Carbamoyl phosphate. 2 ATP + L-Glutamine + HCO3- + H2O <=> 2 ADP + Orthophosphate + L-Glutamate + Carbamoyl phosphate (R00575, EC 6.3.5.5). Catalysed by carbamoyl-phosphate synthase large subunit: carB (SAMEA4384060_1746); carbamoyl-phosphate synthase small subunit: pyrAA (SAMEA4384060_1747).
2) Carbamoyl phosphate <=> N-Carbamoyl-L-aspartate. Carbamoyl phosphate + L-Aspartate <=> Orthophosphate + N-Carbamoyl-L-aspartate (R01397, EC 2.1.3.2). Catalysed by aspartate carbamoyltransferase catalytic subunit: pyrB (SAMEA4384060_1749).
3) N-Carbamoyl-L-aspartate <=> (S)-Dihydroorotate. (S)-Dihydroorotate + H2O <=> N-Carbamoyl-L-aspartate (R01993, EC 3.5.2.3). Catalysed by dihydroorotase: pyrC (SAMEA4384060_1748).
4) (S)-Dihydroorotate <=> Orotate. (S)-Dihydroorotate + NAD+ <=> Orotate + H+ + NADH (R01869, EC 1.3.1.14). Catalysed by dihydroorotate dehydrogenase electron transfer subunit: pyrK (SAMEA4384060_1745); dihydroorotate dehydrogenase (NAD+) catalytic subunit: pyrD (SAMEA4384060_1744).
5) Orotate + 5-Phospho-alpha-D-ribose 1-diphosphate <=> Orotidine 5'-phosphate. Orotidine 5'-phosphate + Diphosphate <=> Orotate + 5-Phospho-alpha-D-ribose 1-diphosphate (R01870, EC 2.4.2.10). Catalysed by orotate phosphoribosyltransferase: pyrE (SAMEA4384060_1742).
6) Orotidine 5'-phosphate <=> UMP. Orotidine 5'-phosphate <=> UMP + CO2 (R00965, EC 4.1.1.23). Catalysed by orotidine-5'-phosphate decarboxylase: pyrF (SAMEA4384060_1743).

Reaction sequence 51 (genes listed for only part of it)
1) Acetyl-CoA <=> Acetoacetyl-CoA. 2 Acetyl-CoA <=> CoA + Acetoacetyl-CoA (R00238, EC 2.3.1.16, 2.3.1.9). Catalysed by acetyl-CoA C-acetyltransferase: vraB (SAMEA4384060_0461); acetyl-CoA acyltransferase: fadA (SAMEA4384060_0073).
2) Acetoacetyl-CoA + Acetyl-CoA <=> (S)-3-Hydroxy-3-methylglutaryl-CoA. (S)-3-Hydroxy-3-methylglutaryl-CoA + CoA <=> Acetyl-CoA + H2O + Acetoacetyl-CoA (R01978, EC 2.3.3.10). Catalysed by hydroxymethylglutaryl-CoA synthase: mvaS (SAMEA4384060_0644).
3) (S)-3-Hydroxy-3-methylglutaryl-CoA <=> (R)-Mevalonate. Reaction R02082.
4) (R)-Mevalonate <=> (R)-5-Phosphomevalonate. ATP + (R)-Mevalonate <=> ADP + (R)-5-Phosphomevalonate (R02245, EC 2.7.1.36). Catalysed by mevalonate kinase: mvaK1 (SAMEA4384060_2278).
5) (R)-5-Phosphomevalonate <=> (R)-5-Diphosphomevalonate. ATP + (R)-5-Phosphomevalonate <=> ADP + (R)-5-Diphosphomevalonate (R03245, EC 2.7.4.2). Catalysed by phosphomevalonate kinase: mvaK2 (SAMEA4384060_2276).
6) (R)-5-Diphosphomevalonate <=> Isopentenyl diphosphate. ATP + (R)-5-Diphosphomevalonate <=> ADP + Orthophosphate + Isopentenyl diphosphate + CO2 (R01121, EC 4.1.1.33). Catalysed by diphosphomevalonate decarboxylase: mvaD (SAMEA4384060_2277).
7) Isopentenyl diphosphate <=> Dimethylallyl diphosphate (R01123, EC 5.3.3.2). Catalysed by isopentenyl-diphosphate Delta-isomerase: fni (SAMEA4384060_0682).

Reaction sequence 52 (genes listed for only part of it)
1) Malonyl-[acyl-carrier protein] <=> Malonyl-[acp] methyl ester. Reaction R09543.
2) Malonyl-[acp] methyl ester <=> 3-Ketoglutaryl-[acp] methyl ester. Malonyl-[acp] methyl ester + Malonyl-[acyl-carrier protein] <=> 3-Ketoglutaryl-[acp] methyl ester + CO2 + Acyl-carrier protein (R10115, EC 2.3.1.179). Catalysed by 3-oxoacyl-[acyl-carrier-protein] synthase II: fab.
3) 3-Ketoglutaryl-[acp] methyl ester <=> 3-Hydroxyglutaryl-[acp] methyl ester. Reaction R10116.
4) 3-Hydroxyglutaryl-[acp] methyl ester <=> Enoylglutaryl-[acp] methyl ester. 3-Hydroxyglutaryl-[acp] methyl ester <=> Enoylglutaryl-[acp] methyl ester + H2O (R10117, EC 4.2.1.59). Catalysed by 3-hydroxyacyl-[acyl-carrier-protein] dehydratase: fabZ.
5) Enoylglutaryl-[acp] methyl ester <=> Glutaryl-[acp] methyl ester. Enoylglutaryl-[acp] methyl ester + NADPH + H+ <=> Glutaryl-[acp] methyl ester + NADP+ (R10118, EC 1.3.1.10). Catalysed by enoyl-[acyl-carrier protein] reductase I: fabI.
6) Glutaryl-[acp] methyl ester <=> 3-Ketopimeloyl-[acp] methyl ester. Glutaryl-[acp] methyl ester + Malonyl-[acyl-carrier protein] <=> 3-Ketopimeloyl-[acp] methyl ester + CO2 + Acyl-carrier protein (R10119, EC 2.3.1.179). Catalysed by 3-oxoacyl-[acyl-carrier-protein] synthase II: fab.
7) 3-Ketopimeloyl-[acp] methyl ester <=> 3-Hydroxypimeloyl-[acp] methyl ester. Reaction R10120.
8) 3-Hydroxypimeloyl-[acp] methyl ester <=> Enoylpimeloyl-[acp] methyl ester. 3-Hydroxypimeloyl-[acp] methyl ester <=> Enoylpimeloyl-[acp] methyl ester + H2O (R10121, EC 4.2.1.59). Catalysed by 3-hydroxyacyl-[acyl-carrier-protein] dehydratase: fabZ.
9) Enoylpimeloyl-[acp] methyl ester <=> Pimeloyl-[acyl-carrier protein] methyl ester. Enoylpimeloyl-[acp] methyl ester + NADPH + H+ <=> Pimeloyl-[acyl-carrier protein] methyl ester + NADP+ (R10122, EC 1.3.1.10). Catalysed by enoyl-[acyl-carrier protein] reductase I: fabI.
10) Pimeloyl-[acyl-carrier protein] methyl ester <=> Pimeloyl-[acyl-carrier protein]. Reaction R09725.

Reaction sequence 53 (genes listed for only part of it)
1) L-Glutamyl-tRNA(Glu) <=> (S)-4-Amino-5-oxopentanoate. Reaction R04109 (hemA), as in step 2 of reaction sequence 45.
2) (S)-4-Amino-5-oxopentanoate <=> 5-Aminolevulinate. Reaction R02272.
3) 5-Aminolevulinate <=> Porphobilinogen. Reaction R00036 (hemB), as in step 4 of reaction sequence 45.
4) Porphobilinogen <=> Hydroxymethylbilane. Reaction R00084 (hemC), as in step 5 of reaction sequence 45.
5) Hydroxymethylbilane <=> Uroporphyrinogen III. Reaction R03165 (hemD), as in step 6 of reaction sequence 45.
6) Uroporphyrinogen III <=> Precorrin 2. 2 S-Adenosyl-L-methionine + Uroporphyrinogen III <=> 2 S-Adenosyl-L-homocysteine + Precorrin 2 (R03194, EC 2.1.1.107). Catalysed by uroporphyrin-III C-methyltransferase: cysG (SAMEA4384060_2466).
7) Precorrin 2 <=> Sirohydrochlorin. Precorrin 2 + NAD+ <=> Sirohydrochlorin + NADH + H+ (R03947, EC 1.3.1.76). Catalysed by precorrin-2 dehydrogenase: sirA (SAMEA4384060_0631).
8) Sirohydrochlorin <=> Siroheme. Reaction R02864.

Reaction sequence 54 (genes listed for only part of it)
1) Oxaloacetate + Propanoyl-CoA <=> 2-Methylcitrate. 2-Methylcitrate + CoA <=> Propanoyl-CoA + Oxaloacetate + H2O (R00931, EC 2.3.3.5). Catalysed by 2-methylcitrate synthase: citZ.
2) 2-Methylcitrate <=> 2-Methyl-trans-aconitate. Reaction R11263.
3) 2-Methyl-trans-aconitate <=> (Z)-But-2-ene-1,2,3-tricarboxylate. Reaction R11264.
4) (Z)-But-2-ene-1,2,3-tricarboxylate <=> (2S,3R)-3-Hydroxybutane-1,2,3-tricarboxylate. (2S,3R)-3-Hydroxybutane-1,2,3-tricarboxylate <=> (Z)-But-2-ene-1,2,3-tricarboxylate + H2O (R04425, EC 4.2.1.99). Catalysed by aconitate hydratase A / 2-methylisocitrate dehydratase: citB.
5) (2S,3R)-3-Hydroxybutane-1,2,3-tricarboxylate <=> Succinate. Reaction R00409.
6) Succinate <=> Fumarate. Reaction R02164 (sdhA_2, sdhB_2, sdhC), as in step 8 of reaction sequence 2.
7) Fumarate <=> (S)-Malate. Reaction R01082 (fumC), as in step 9 of reaction sequence 2.
8) (S)-Malate <=> Oxaloacetate. Reaction R00342 (mdh), as in step 10 of reaction sequence 2. Alternatively: Reaction R00361 (mqo), as in step 10 of reaction sequence 2.

Reaction sequence 55 (genes listed for only part of it)
1) L-Methionine <=> S-Adenosyl-L-methionine. Orthophosphate + Diphosphate + S-Adenosyl-L-methionine <=> ATP + L-Methionine + H2O (R00177, EC 2.5.1.6). Catalysed by S-adenosylmethionine synthetase: metK (SAMEA4384060_1176).
2) S-Adenosyl-L-methionine <=> S-Adenosyl-L-homocysteine. Reaction R10404.
3) S-Adenosyl-L-homocysteine <=> S-Ribosyl-L-homocysteine. S-Adenosyl-L-homocysteine + H2O <=> S-Ribosyl-L-homocysteine + Adenine (R00194, EC 3.2.2.9). Catalysed by adenosylhomocysteine nucleosidase: mtn (SAMEA4384060_1348).
4) S-Ribosyl-L-homocysteine <=> L-Homocysteine. S-Ribosyl-L-homocysteine <=> (S)-4,5-Dihydroxypentane-2,3-dione + L-Homocysteine (R01291, EC 4.4.1.21). Catalysed by S-ribosylhomocysteine lyase: luxS (SAMEA4384060_0901).
5) L-Homocysteine <=> L-Cystathionine. O-Acetyl-L-serine + L-Homocysteine <=> L-Cystathionine + Acetate (R10305, EC 2.5.1.134). Catalysed by cystathionine beta-synthase (O-acetyl-L-serine): cysM (SAMEA4384060_2444).
6) L-Cystathionine <=> L-Cysteine. L-Cystathionine + H2O <=> L-Cysteine + Ammonia + 2-Oxobutanoate (R01001, EC 4.4.1.1). Catalysed by cystathionine gamma-lyase / homocysteine desulfhydrase: metC_1 (SAMEA4384060_2443).

Reaction sequence 56 (genes listed for only part of it)
1) UDP <=> dUDP. Reaction R02018 (nrdE, nrdF), as in step 7 of reaction sequence 9.
2) dUDP <=> dUTP. Reaction R02331 (ndk), as in step 8 of reaction sequence 9.
3) dUTP <=> dUMP. Reaction R02100.
4) dUMP <=> dTMP. dUMP + 5,10-Methylenetetrahydrofolate <=> Dihydrofolate + dTMP (R02101, EC 2.1.1.45). Catalysed by thymidylate synthase: thyA (SAMEA4384060_1502).
5) dTMP <=> dTDP. ATP + dTMP <=> ADP + dTDP (R02094, EC 2.7.4.9). Catalysed by dTMP kinase: tmk (SAMEA4384060_2410).
6) dTDP <=> dTTP. ATP + dTDP <=> ADP + dTTP (R02093, EC 2.7.4.6). Catalysed by nucleoside-diphosphate kinase: ndk.

Reaction sequence 57 (genes listed for only part of it)
1) L-Glutamate <=> 4-Aminobutanoate. Reaction R00261.
2) 4-Aminobutanoate <=> Succinate semialdehyde. 4-Aminobutanoate + 2-Oxoglutarate <=> Succinate semialdehyde + L-Glutamate (R01648, EC 2.6.1.19). Catalysed by 4-aminobutyrate aminotransferase: gabT (SAMEA4384060_2236); 4-aminobutyrate aminotransferase / (S)-3-amino-2-methylpropionate transaminase / 5-aminovalerate transaminase: puuE (SAMEA4384060_0112).
3) Succinate semialdehyde <=> Succinate. Succinate semialdehyde + NAD+ + H2O <=> Succinate + NADH + H+ (R00713, EC 1.2.1.16). Catalysed by succinate-semialdehyde dehydrogenase / glutarate-semialdehyde dehydrogenase: gabD_1 (SAMEA4384060_0110), gabD_2 (SAMEA4384060_0121). Alternatively: Succinate semialdehyde + NADP+ + H2O <=> Succinate + NADPH + H+ (R00714, EC 1.2.1.16, 1.2.1.79). Catalysed by succinate-semialdehyde dehydrogenase / glutarate-semialdehyde dehydrogenase: gabD_1, gabD_2.

Reaction sequence 58 (genes listed for only part of it)
1) Pyruvate <=> (R)-2-Methylmalate. Reaction R07399.
2) (R)-2-Methylmalate <=> 2-Methylmaleate. (R)-2-Methylmalate <=> 2-Methylmaleate + H2O (R03896, EC 4.2.1.35). Catalysed by 3-isopropylmalate/(R)-2-methylmalate dehydratase large subunit: leuC; 3-isopropylmalate/(R)-2-methylmalate dehydratase small subunit: leuD.
3) 2-Methylmaleate <=> D-erythro-3-Methylmalate. 2-Methylmaleate + H2O <=> D-erythro-3-Methylmalate (R03898, EC 4.2.1.35). Catalysed by 3-isopropylmalate/(R)-2-methylmalate dehydratase large subunit: leuC; 3-isopropylmalate/(R)-2-methylmalate dehydratase small subunit: leuD.
4) D-erythro-3-Methylmalate <=> 2-Oxobutanoate. 2-Oxobutanoate + CO2 + NADH + H+ <=> D-erythro-3-Methylmalate + NAD+ (R00994, EC 1.1.1.85). Catalysed by 3-isopropylmalate dehydrogenase: leuB.

Reaction sequence 59
1) Nitrate <=> Nitrite. Nitrite + Acceptor + H2O <=> Nitrate + Reduced acceptor (R00798, EC 1.7.99.-). Catalysed by nitrate reductase / nitrite oxidoreductase, alpha subunit: narG (SAMEA4384060_0636); nitrate reductase / nitrite oxidoreductase, beta subunit: narH (SAMEA4384060_0637); nitrate reductase gamma subunit: narI (SAMEA4384060_0639).

This pathway is Metabolic pathways - Staphylococcus piscifermentans.
KEGG pathway spic01100
